One subsystem of Recon3D_copy (cdanielmachado/fluxbound), a genome-scale metabolic model of Homo sapiens: 9 reactions and 100 genes (part 81 of 92).
The model file names no subsystems; reactions are grouped by the subsystem or pathway that their identifiers have in BiGG, VMH, KEGG or MetaCyc, so a group may be only a fragment of its pathway.

(continued) and DMAC2L and NSF and ATP5F1A and ATP5F1B and ATP5F1C and ATP5F1D and ATP5F1E and ATP5PB and ATP5MC1 and ATP5ME and ATP5PF and ATP5PO and ATP5MF) or (ATP5PD and ATP5MG and ATP5MGL and DMAC2L and NSF and ATP5F1A and ATP5F1B and ATP5F1C and ATP5F1D and ATP5F1E and ATP5PB and ATP5MC1 and ATP5ME and ATP5PF and ATP5PO and ATP5MF) or (ATP5PD and ATP5MG and ATP5MGL and DMAC2L and NSF and ATP5F1A and ATP5F1B and ATP5F1C and ATP5F1D and ATP5F1E and ATP5PB and ATP5MC1 and ATP5ME and ATP5PF and ATP5PO and ATP5MF) or (ATP5PD and ATP5MG and ATP5MGL and DMAC2L and NSF and ATP5F1A and ATP5F1B and ATP5F1C and ATP5F1D and ATP5F1E and ATP5PB and ATP5MC1 and ATP5ME and ATP5PF and ATP5PO and ATP5MF) or (ATP5PD and ATP5MG and ATP5MGL and DMAC2L and NSF and ATP5F1A and ATP5F1B and ATP5F1C and ATP5F1D and ATP5F1E and ATP5PB and ATP5MC1 and ATP5ME and ATP5PF and ATP5PO and ATP5MF) or (ATP5PD and ATP5MG and ATP5MGL and DMAC2L and NSF and ATP5F1A and ATP5F1B and ATP5F1C and ATP5F1D and ATP5F1E and ATP5PB and ATP5MC1 and ATP5ME and ATP5PF and ATP5PO and ATP5MF) or (ATP5PD and ATP5MG and ATP5MGL and DMAC2L and NSF and ATP5F1A and ATP5F1B and ATP5F1C and ATP5F1D and ATP5F1E and ATP5PB and ATP5MC1 and ATP5ME and ATP5PF and ATP5PO and ATP5MF) or (ATP5PD and ATP5MG and ATP5MGL and DMAC2L and NSF and ATP5F1A and ATP5F1B and ATP5F1C and ATP5F1D and ATP5F1E and ATP5PB and ATP5MC1 and ATP5ME and ATP5PF and ATP5PO and ATP5MF) or (ATP5PD and ATP5MG and ATP5MGL and DMAC2L and NSF and ATP5F1A and ATP5F1B and ATP5F1C and ATP5F1D and ATP5F1E and ATP5PB and ATP5MC2 and ATP5ME and ATP5PF and ATP5PO and ATP5MF) or (ATP5PD and ATP5MG and ATP5MGL and DMAC2L and NSF and ATP5F1A and ATP5F1B and ATP5F1C and ATP5F1D and ATP5F1E and ATP5PB and ATP5MC2 and ATP5ME and ATP5PF and ATP5PO and ATP5MF) or (ATP5PD and ATP5MG and ATP5MGL and DMAC2L and NSF and ATP5F1A and ATP5F1B and ATP5F1C and ATP5F1D and ATP5F1E and ATP5PB and ATP5MC2 and ATP5ME and ATP5PF and ATP5PO and ATP5MF) or (ATP5PD and ATP5MG and ATP5MGL and DMAC2L and NSF and ATP5F1A and ATP5F1B and ATP5F1C and ATP5F1D and ATP5F1E and ATP5PB and ATP5MC2 and ATP5ME and ATP5PF and ATP5PO and ATP5MF) or (ATP5PD and ATP5MG and ATP5MGL and DMAC2L and NSF and ATP5F1A and ATP5F1B and ATP5F1C and ATP5F1D and ATP5F1E and ATP5PB and ATP5MC2 and ATP5ME and ATP5PF and ATP5PO and ATP5MF) or (ATP5PD and ATP5MG and ATP5MGL and DMAC2L and NSF and ATP5F1A and ATP5F1B and ATP5F1C and ATP5F1D and ATP5F1E and ATP5PB and ATP5MC2 and ATP5ME and ATP5PF and ATP5PO and ATP5MF) or (ATP5PD and ATP5MG and ATP5MGL and DMAC2L and NSF and ATP5F1A and ATP5F1B and ATP5F1C and ATP5F1D and ATP5F1E and ATP5PB and ATP5MC2 and ATP5ME and ATP5PF and ATP5PO and ATP5MF) or (ATP5PD and ATP5MG and ATP5MGL and DMAC2L and NSF and ATP5F1A and ATP5F1B and ATP5F1C and ATP5F1D and ATP5F1E and ATP5PB and ATP5MC2 and ATP5ME and ATP5PF and ATP5PO and ATP5MF) or (ATP5PD and ATP5MG and ATP5MGL and DMAC2L and NSF and ATP5F1A and ATP5F1B and ATP5F1C and ATP5F1D and ATP5F1E and ATP5PB and ATP5MC2 and ATP5ME and ATP5PF and ATP5PO and ATP5MF) or (ATP5PD and ATP5MG and ATP5MGL and DMAC2L and NSF and ATP5F1A and ATP5F1B and ATP5F1C and ATP5F1D and ATP5F1E and ATP5PB and ATP5MC2 and ATP5ME and ATP5PF and ATP5PO and ATP5MF) or (ATP5PD and ATP5MG and ATP5MGL and DMAC2L and NSF and ATP5F1A and ATP5F1B and ATP5F1C and ATP5F1D and ATP5F1E and ATP5PB and ATP5MC2 and ATP5ME and ATP5PF and ATP5PO and ATP5MF) or (ATP5PD and ATP5MG and ATP5MGL and DMAC2L and NSF and ATP5F1A and ATP5F1B and ATP5F1C and ATP5F1D and ATP5F1E and ATP5PB and ATP5MC2 and ATP5ME and ATP5PF and ATP5PO and ATP5MF) or (ATP5PD and ATP5MG and ATP5MGL and DMAC2L and NSF and ATP5F1A and ATP5F1B and ATP5F1C and ATP5F1D and ATP5F1E and ATP5PB and ATP5MC2 and ATP5ME and ATP5PF and ATP5PO and ATP5MF) or (ATP5PD and ATP5MG and ATP5MGL and DMAC2L and NSF and ATP5F1A and ATP5F1B and ATP5F1C and ATP5F1D and ATP5F1E and ATP5PB and ATP5MC2 and ATP5ME and ATP5PF and ATP5PO and ATP5MF) or (ATP5PD and ATP5MG and ATP5MGL and DMAC2L and NSF and ATP5F1A and ATP5F1B and ATP5F1C and ATP5F1D and ATP5F1E and ATP5PB and ATP5MC2 and ATP5ME and ATP5PF and ATP5PO and ATP5MF) or (ATP5PD and ATP5MG and ATP5MGL and DMAC2L and NSF and ATP5F1A and ATP5F1B and ATP5F1C and ATP5F1D and ATP5F1E and ATP5PB and ATP5MC2 and ATP5ME and ATP5PF and ATP5PO and ATP5MF) or (ATP5PD and ATP5MG and ATP5MGL and DMAC2L and NSF and ATP5F1A and ATP5F1B and ATP5F1C and ATP5F1D and ATP5F1E and ATP5PB and ATP5MC2 and ATP5ME and ATP5PF and ATP5PO and ATP5MF) or (ATP5PD and ATP5MG and ATP5MGL and DMAC2L and NSF and ATP5F1A and ATP5F1B and ATP5F1C and ATP5F1D and ATP5F1E and ATP5PB and ATP5MC2 and ATP5ME and ATP5PF and ATP5PO and ATP5MF) or (ATP5PD and ATP5MG and ATP5MGL and DMAC2L and NSF and ATP5F1A and ATP5F1B and ATP5F1C and ATP5F1D and ATP5F1E and ATP5PB and ATP5MC2 and ATP5ME and ATP5PF and ATP5PO and ATP5MF) or (ATP5PD and ATP5MG and ATP5MGL and DMAC2L and NSF and ATP5F1A and ATP5F1B and ATP5F1C and ATP5F1D and ATP5F1E and ATP5PB and ATP5MC2 and ATP5ME and ATP5PF and ATP5PO and ATP5MF) or (ATP5PD and ATP5MG and ATP5MGL and DMAC2L and NSF and ATP5F1A and ATP5F1B and ATP5F1C and ATP5F1D and ATP5F1E and ATP5PB and ATP5MC2 and ATP5ME and ATP5PF and ATP5PO and ATP5MF) or (ATP5PD and ATP5MG and ATP5MGL and DMAC2L and NSF and ATP5F1A and ATP5F1B and ATP5F1C and ATP5F1D and ATP5F1E and ATP5PB and ATP5MC2 and ATP5ME and ATP5PF and ATP5PO and ATP5MF) or (ATP5PD and ATP5MG and ATP5MGL and DMAC2L and NSF and ATP5F1A and ATP5F1B and ATP5F1C and ATP5F1D and ATP5F1E and ATP5PB and ATP5MC2 and ATP5ME and ATP5PF and ATP5PO and ATP5MF) or (ATP5PD and ATP5MG and ATP5MGL and DMAC2L and NSF and ATP5F1A and ATP5F1B and ATP5F1C and ATP5F1D and ATP5F1E and ATP5PB and ATP5MC2 and ATP5ME and ATP5PF and ATP5PO and ATP5MF) or (ATP5PD and ATP5MG and ATP5MGL and DMAC2L and NSF and ATP5F1A and ATP5F1B and ATP5F1C and ATP5F1D and ATP5F1E and ATP5PB and ATP5MC2 and ATP5ME and ATP5PF and ATP5PO and ATP5MF) or (ATP5PD and ATP5MG and ATP5MGL and DMAC2L and NSF and ATP5F1A and ATP5F1B and ATP5F1C and ATP5F1D and ATP5F1E and ATP5PB and ATP5MC2 and ATP5ME and ATP5PF and ATP5PO and ATP5MF) or (ATP5PD and ATP5MG and ATP5MGL and DMAC2L and NSF and ATP5F1A and ATP5F1B and ATP5F1C and ATP5F1D and ATP5F1E and ATP5PB and ATP5MC2 and ATP5ME and ATP5PF and ATP5PO and ATP5MF) or (ATP5PD and ATP5MG and ATP5MGL and DMAC2L and NSF and ATP5F1A and ATP5F1B and ATP5F1C and ATP5F1D and ATP5F1E and ATP5PB and ATP5MC2 and ATP5ME and ATP5PF and ATP5PO and ATP5MF) or (ATP5PD and ATP5MG and ATP5MGL and DMAC2L and NSF and ATP5F1A and ATP5F1B and ATP5F1C and ATP5F1D and ATP5F1E and ATP5PB and ATP5MC2 and ATP5ME and ATP5PF and ATP5PO and ATP5MF) or (ATP5PD and ATP5MG and ATP5MGL and DMAC2L and NSF and ATP5F1A and ATP5F1B and ATP5F1C and ATP5F1D and ATP5F1E and ATP5PB and ATP5MC2 and ATP5ME and ATP5PF and ATP5PO and ATP5MF) or (ATP5PD and ATP5MG and ATP5MGL and DMAC2L and NSF and ATP5F1A and ATP5F1B and ATP5F1C and ATP5F1D and ATP5F1E and ATP5PB and ATP5MC3 and ATP5ME and ATP5PF and ATP5PO and ATP5MF) or (ATP5PD and ATP5MG and ATP5MGL and DMAC2L and NSF and ATP5F1A and ATP5F1B and ATP5F1C and ATP5F1D and ATP5F1E and ATP5PB and ATP5MC3 and ATP5ME and ATP5PF and ATP5PO and ATP5MF) or (ATP5PD and ATP5MG and ATP5MGL and DMAC2L and NSF and ATP5F1A and ATP5F1B and ATP5F1C and ATP5F1D and ATP5F1E and ATP5PB and ATP5MC3 and ATP5ME and ATP5PF and ATP5PO and ATP5MF) or (ATP5PD and ATP5MG and ATP5MGL and DMAC2L and NSF and ATP5F1A and ATP5F1B and ATP5F1C and ATP5F1D and ATP5F1E and ATP5PB and ATP5MC3 and ATP5ME and ATP5PF and ATP5PO and ATP5MF) or (ATP5PD and ATP5MG and ATP5MGL and DMAC2L and NSF and ATP5F1A and ATP5F1B and ATP5F1C and ATP5F1D and ATP5F1E and ATP5PB and ATP5MC3 and ATP5ME and ATP5PF and ATP5PO and ATP5MF) or (ATP5PD and ATP5MG and ATP5MGL and DMAC2L and NSF and ATP5F1A and ATP5F1B and ATP5F1C and ATP5F1D and ATP5F1E and ATP5PB and ATP5MC3 and ATP5ME and ATP5PF and ATP5PO and ATP5MF) or (ATP5PD and ATP5MG and ATP5MGL and DMAC2L and NSF and ATP5F1A and ATP5F1B and ATP5F1C and ATP5F1D and ATP5F1E and ATP5PB and ATP5MC3 and ATP5ME and ATP5PF and ATP5PO and ATP5MF) or (ATP5PD and ATP5MG and ATP5MGL and DMAC2L and NSF and ATP5F1A and ATP5F1B and ATP5F1C and ATP5F1D and ATP5F1E and ATP5PB and ATP5MC3 and ATP5ME and ATP5PF and ATP5PO and ATP5MF) or (ATP5PD and ATP5MG and ATP5MGL and DMAC2L and NSF and ATP5F1A and ATP5F1B and ATP5F1C and ATP5F1D and ATP5F1E and ATP5PB and ATP5MC3 and ATP5ME and ATP5PF and ATP5PO and ATP5MF) or (ATP5PD and ATP5MG and ATP5MGL and DMAC2L and NSF and ATP5F1A and ATP5F1B and ATP5F1C and ATP5F1D and ATP5F1E and ATP5PB and ATP5MC3 and ATP5ME and ATP5PF and ATP5PO and ATP5MF) or (ATP5PD and ATP5MG and ATP5MGL and DMAC2L and NSF and ATP5F1A and ATP5F1B and ATP5F1C and ATP5F1D and ATP5F1E and ATP5PB and ATP5MC3 and ATP5ME and ATP5PF and ATP5PO and ATP5MF) or (ATP5PD and ATP5MG and ATP5MGL and DMAC2L and NSF and ATP5F1A and ATP5F1B and ATP5F1C and ATP5F1D and ATP5F1E and ATP5PB and ATP5MC3 and ATP5ME and ATP5PF and ATP5PO and ATP5MF) or (ATP5PD and ATP5MG and ATP5MGL and DMAC2L and NSF and ATP5F1A and ATP5F1B and ATP5F1C and ATP5F1D and ATP5F1E and ATP5PB and ATP5MC3 and ATP5ME and ATP5PF and ATP5PO and ATP5MF) or (ATP5PD and ATP5MG and ATP5MGL and DMAC2L and NSF and ATP5F1A and ATP5F1B and ATP5F1C and ATP5F1D and ATP5F1E and ATP5PB and ATP5MC3 and ATP5ME and ATP5PF and ATP5PO and ATP5MF) or (ATP5PD and ATP5MG and ATP5MGL and DMAC2L and NSF and ATP5F1A and ATP5F1B and ATP5F1C and ATP5F1D and ATP5F1E and ATP5PB and ATP5MC3 and ATP5ME and ATP5PF and ATP5PO and ATP5MF) or (ATP5PD and ATP5MG and ATP5MGL and DMAC2L and NSF and ATP5F1A and ATP5F1B and ATP5F1C and ATP5F1D and ATP5F1E and ATP5PB and ATP5MC3 and ATP5ME and ATP5PF and ATP5PO and ATP5MF) or (ATP5PD and ATP5MG and ATP5MGL and DMAC2L and NSF and ATP5F1A and ATP5F1B and ATP5F1C and ATP5F1D and ATP5F1E and ATP5PB and ATP5MC3 and ATP5ME and ATP5PF and ATP5PO and ATP5MF) or (ATP5PD and ATP5MG and ATP5MGL and DMAC2L and NSF and ATP5F1A and ATP5F1B and ATP5F1C and ATP5F1D and ATP5F1E and ATP5PB and ATP5MC3 and ATP5ME and ATP5PF and ATP5PO and ATP5MF) or (ATP5PD and ATP5MG and ATP5MGL and DMAC2L and NSF and ATP5F1A and ATP5F1B and ATP5F1C and ATP5F1D and ATP5F1E and ATP5PB and ATP5MC3 and ATP5ME and ATP5PF and ATP5PO and ATP5MF) or (ATP5PD and ATP5MG and ATP5MGL and DMAC2L and NSF and ATP5F1A and ATP5F1B and ATP5F1C and ATP5F1D and ATP5F1E and ATP5PB and ATP5MC3 and ATP5ME and ATP5PF and ATP5PO and ATP5MF) or (ATP5PD and ATP5MG and ATP5MGL and DMAC2L and NSF and ATP5F1A and ATP5F1B and ATP5F1C and ATP5F1D and ATP5F1E and ATP5PB and ATP5MC3 and ATP5ME and ATP5PF and ATP5PO and ATP5MF) or (ATP5PD and ATP5MG and ATP5MGL and DMAC2L and NSF and ATP5F1A and ATP5F1B and ATP5F1C and ATP5F1D and ATP5F1E and ATP5PB and ATP5MC3 and ATP5ME and ATP5PF and ATP5PO and ATP5MF) or (ATP5PD and ATP5MG and ATP5MGL and DMAC2L and NSF and ATP5F1A and ATP5F1B and ATP5F1C and ATP5F1D and ATP5F1E and ATP5PB and ATP5MC3 and ATP5ME and ATP5PF and ATP5PO and ATP5MF) or (ATP5PD and ATP5MG and ATP5MGL and DMAC2L and NSF and ATP5F1A and ATP5F1B and ATP5F1C and ATP5F1D and ATP5F1E and ATP5PB and ATP5MC3 and ATP5ME and ATP5PF and ATP5PO and ATP5MF) or (ATP5PD and ATP5MG and ATP5MGL and DMAC2L and NSF and ATP5F1A and ATP5F1B and ATP5F1C and ATP5F1D and ATP5F1E and ATP5PB and ATP5MC3 and ATP5ME and ATP5PF and ATP5PO and ATP5MF) or (ATP5PD and ATP5MG and ATP5MGL and DMAC2L and NSF and ATP5F1A and ATP5F1B and ATP5F1C and ATP5F1D and ATP5F1E and ATP5PB and ATP5MC3 and ATP5ME and ATP5PF and ATP5PO and ATP5MF) or (ATP5PD and ATP5MG and ATP5MGL and DMAC2L and NSF and ATP5F1A and ATP5F1B and ATP5F1C and ATP5F1D and ATP5F1E and ATP5PB and ATP5MC3 and ATP5ME and ATP5PF and ATP5PO and ATP5MF) or (ATP5PD and ATP5MG and ATP5MGL and DMAC2L and NSF and ATP5F1A and ATP5F1B and ATP5F1C and ATP5F1D and ATP5F1E and ATP5PB and ATP5MC3 and ATP5ME and ATP5PF and ATP5PO and ATP5MF) or (ATP5PD and ATP5MG and ATP5MGL and DMAC2L and NSF and ATP5F1A and ATP5F1B and ATP5F1C and ATP5F1D and ATP5F1E and ATP5PB and ATP5MC3 and ATP5ME and ATP5PF and ATP5PO and ATP5MF) or (ATP5PD and ATP5MG and ATP5MGL and DMAC2L and NSF and ATP5F1A and ATP5F1B and ATP5F1C and ATP5F1D and ATP5F1E and ATP5PB and ATP5MC3 and ATP5ME and ATP5PF and ATP5PO and ATP5MF) or (ATP5PD and ATP5MG and ATP5MGL and DMAC2L and NSF and ATP5F1A and ATP5F1B and ATP5F1C and ATP5F1D and ATP5F1E and ATP5PB and ATP5MC3 and ATP5ME and ATP5PF and ATP5PO and ATP5MF) or (ATP5PD and ATP5MG and ATP5MGL and DMAC2L and NSF and ATP5F1A and ATP5F1B and ATP5F1C and ATP5F1D and ATP5F1E and ATP5PB and ATP5MC3 and ATP5ME and ATP5PF and ATP5PO and ATP5MF) or (ATP5PD and ATP5MG and ATP5MGL and DMAC2L and NSF and ATP5F1A and ATP5F1B and ATP5F1C and ATP5F1D and ATP5F1E and ATP5PB and ATP5MC3 and ATP5ME and ATP5PF and ATP5PO and ATP5MF) or (ATP5PD and ATP5MG and ATP5MGL and DMAC2L and NSF and ATP5F1A and ATP5F1B and ATP5F1C and ATP5F1D and ATP5F1E and ATP5PB and ATP5MC3 and ATP5ME and ATP5PF and ATP5PO and ATP5MF) or (ATP5PD and ATP5MG and ATP5MGL and DMAC2L and NSF and ATP5F1A and ATP5F1B and ATP5F1C and ATP5F1D and ATP5F1E and ATP5PB and ATP5MC3 and ATP5ME and ATP5PF and ATP5PO and ATP5MF) or (ATP5PD and ATP5MG and ATP5MGL and DMAC2L and NSF and ATP5F1A and ATP5F1B and ATP5F1C and ATP5F1D and ATP5F1E and ATP5PB and ATP5MC3 and ATP5ME and ATP5PF and ATP5PO and ATP5MF) or (ATP5PD and ATP5MG and ATP5MGL and DMAC2L and NSF and ATP5F1A and ATP5F1B and ATP5F1C and ATP5F1D and ATP5F1E and ATP5PB and ATP5MC3 and ATP5ME and ATP5PF and ATP5PO and ATP5MF) or (ATP5PD and ATP5MG and ATP5MGL and DMAC2L and NSF and ATP5F1A and ATP5F1B and ATP5F1C and ATP5F1D and ATP5F1E and ATP5PB and ATP5MC3 and ATP5ME and ATP5PF and ATP5PO and ATP5MF) or (ATP5PD and ATP5MG and ATP5MGL and DMAC2L and NSF and ATP5F1A and ATP5F1B and ATP5F1C and ATP5F1D and ATP5F1E and ATP5PB and ATP5MC3 and ATP5ME and ATP5PF and ATP5PO and ATP5MF) or (ATP5PD and ATP5MG and ATP5MGL and DMAC2L and NSF and ATP5F1A and ATP5F1B and ATP5F1C and ATP5F1D and ATP5F1E and ATP5PB and ATP5MC3 and ATP5ME and ATP5PF and ATP5PO and ATP5MF) or (ATP5PD and ATP5MG and ATP5MGL and DMAC2L and NSF and ATP5F1A and ATP5F1B and ATP5F1C and ATP5F1D and ATP5F1E and ATP5PB and ATP5MC3 and ATP5ME and ATP5PF and ATP5PO and ATP5MF) or (ATP5PD and ATP5MG and ATP5MGL and DMAC2L and NSF and ATP5F1A and ATP5F1B and ATP5F1C and ATP5F1D and ATP5F1E and ATP5PB and ATP5MC3 and ATP5ME and ATP5PF and ATP5PO and ATP5MF) or (ATP5PD and ATP5MG and ATP5MGL and DMAC2L and NSF and ATP5F1A and ATP5F1B and ATP5F1C and ATP5F1D and ATP5F1E and ATP5PB and ATP5MC3 and ATP5ME and ATP5PF and ATP5PO and ATP5MF) or (ATP5PD and ATP5MG and ATP5MGL and DMAC2L and NSF and ATP5F1A and ATP5F1B and ATP5F1C and ATP5F1D and ATP5F1E and ATP5PB and ATP5MC3 and ATP5ME and ATP5PF and ATP5PO and ATP5MF) or (ATP5PD and ATP5MG and ATP5MGL and DMAC2L and NSF and ATP5F1A and ATP5F1B and ATP5F1C and ATP5F1D and ATP5F1E and ATP5PB and ATP5MC3 and ATP5ME and ATP5PF and ATP5PO and ATP5MF) or (ATP5PD and ATP5MG and ATP5MGL and DMAC2L and NSF and ATP5F1A and ATP5F1B and ATP5F1C and ATP5F1D and ATP5F1E and ATP5PB and ATP5MC1 and ATP5ME and ATP5PF and ATP5PO and ATP5MF) or (ATP5PD and ATP5MG and ATP5MGL and DMAC2L and NSF and ATP5F1A and ATP5F1B and ATP5F1C and ATP5F1D and ATP5F1E and ATP5PB and ATP5MC1 and ATP5ME and ATP5PF and ATP5PO and ATP5MF) or (ATP5PD and ATP5MG and ATP5MGL and DMAC2L and NSF and ATP5F1A and ATP5F1B and ATP5F1C and ATP5F1D and ATP5F1E and ATP5PB and ATP5MC1 and ATP5ME and ATP5PF and ATP5PO and ATP5MF) or (ATP5PD and ATP5MG and ATP5MGL and DMAC2L and NSF and ATP5F1A and ATP5F1B and ATP5F1C and ATP5F1D and ATP5F1E and ATP5PB and ATP5MC1 and ATP5ME and ATP5PF and ATP5PO and ATP5MF) or (ATP5PD and ATP5MG and ATP5MGL and DMAC2L and NSF and ATP5F1A and ATP5F1B and ATP5F1C and ATP5F1D and ATP5F1E and ATP5PB and ATP5MC1 and ATP5ME and ATP5PF and ATP5PO and ATP5MF) or (ATP5PD and ATP5MG and ATP5MGL and DMAC2L and NSF and ATP5F1A and ATP5F1B and ATP5F1C and ATP5F1D and ATP5F1E and ATP5PB and ATP5MC1 and ATP5ME and ATP5PF and ATP5PO and ATP5MF) or (ATP5PD and ATP5MG and ATP5MGL and DMAC2L and NSF and ATP5F1A and ATP5F1B and ATP5F1C and ATP5F1D and ATP5F1E and ATP5PB and ATP5MC1 and ATP5ME and ATP5PF and ATP5PO and ATP5MF) or (ATP5PD and ATP5MG and ATP5MGL and DMAC2L and NSF and ATP5F1A and ATP5F1B and ATP5F1C and ATP5F1D and ATP5F1E and ATP5PB and ATP5MC1 and ATP5ME and ATP5PF and ATP5PO and ATP5MF) or (ATP5PD and ATP5MG and ATP5MGL and DMAC2L and NSF and ATP5F1A and ATP5F1B and ATP5F1C and ATP5F1D and ATP5F1E and ATP5PB and ATP5MC1 and ATP5ME and ATP5PF and ATP5PO and ATP5MF) or (ATP5PD and ATP5MG and ATP5MGL and DMAC2L and NSF and ATP5F1A and ATP5F1B and ATP5F1C and ATP5F1D and ATP5F1E and ATP5PB and ATP5MC1 and ATP5ME and ATP5PF and ATP5PO and ATP5MF) or (ATP5PD and ATP5MG and ATP5MGL and DMAC2L and NSF and ATP5F1A and ATP5F1B and ATP5F1C and ATP5F1D and ATP5F1E and ATP5PB and ATP5MC1 and ATP5ME and ATP5PF and ATP5PO and ATP5MF) or (ATP5PD and ATP5MG and ATP5MGL and DMAC2L and NSF and ATP5F1A and ATP5F1B and ATP5F1C and ATP5F1D and ATP5F1E and ATP5PB and ATP5MC1 and ATP5ME and ATP5PF and ATP5PO and ATP5MF) or (ATP5PD and ATP5MG and ATP5MGL and DMAC2L and NSF and ATP5F1A and ATP5F1B and ATP5F1C and ATP5F1D and ATP5F1E and ATP5PB and ATP5MC1 and ATP5ME and ATP5PF and ATP5PO and ATP5MF) or (ATP5PD and ATP5MG and ATP5MGL and DMAC2L and NSF and ATP5F1A and ATP5F1B and ATP5F1C and ATP5F1D and ATP5F1E and ATP5PB and ATP5MC1 and ATP5ME and ATP5PF and ATP5PO and ATP5MF) or (ATP5PD and ATP5MG and ATP5MGL and DMAC2L and NSF and ATP5F1A and ATP5F1B and ATP5F1C and ATP5F1D and ATP5F1E and ATP5PB and ATP5MC1 and ATP5ME and ATP5PF and ATP5PO and ATP5MF) or (ATP5PD and ATP5MG and ATP5MGL and DMAC2L and NSF and ATP5F1A and ATP5F1B and ATP5F1C and ATP5F1D and ATP5F1E and ATP5PB and ATP5MC1 and ATP5ME and ATP5PF and ATP5PO and ATP5MF) or (ATP5PD and ATP5MG and ATP5MGL and DMAC2L and NSF and ATP5F1A and ATP5F1B and ATP5F1C and ATP5F1D and ATP5F1E and ATP5PB and ATP5MC1 and ATP5ME and ATP5PF and ATP5PO and ATP5MF) or (ATP5PD and ATP5MG and ATP5MGL and DMAC2L and NSF and ATP5F1A and ATP5F1B and ATP5F1C and ATP5F1D and ATP5F1E and ATP5PB and ATP5MC1 and ATP5ME and ATP5PF and ATP5PO and ATP5MF) or (ATP5PD and ATP5MG and ATP5MGL and DMAC2L and NSF and ATP5F1A and ATP5F1B and ATP5F1C and ATP5F1D and ATP5F1E and ATP5PB and ATP5MC1 and ATP5ME and ATP5PF and ATP5PO and ATP5MF) or (ATP5PD and ATP5MG and ATP5MGL and DMAC2L and NSF and ATP5F1A and ATP5F1B and ATP5F1C and ATP5F1D and ATP5F1E and ATP5PB and ATP5MC1 and ATP5ME and ATP5PF and ATP5PO and ATP5MF) or (ATP5PD and ATP5MG and ATP5MGL and DMAC2L and NSF and ATP5F1A and ATP5F1B and ATP5F1C and ATP5F1D and ATP5F1E and ATP5PB and ATP5MC1 and ATP5ME and ATP5PF and ATP5PO and ATP5MF) or (ATP5PD and ATP5MG and ATP5MGL and DMAC2L and NSF and ATP5F1A and ATP5F1B and ATP5F1C and ATP5F1D and ATP5F1E and ATP5PB and ATP5MC1 and ATP5ME and ATP5PF and ATP5PO and ATP5MF) or (ATP5PD and ATP5MG and ATP5MGL and DMAC2L and NSF and ATP5F1A and ATP5F1B and ATP5F1C and ATP5F1D and ATP5F1E and ATP5PB and ATP5MC1 and ATP5ME and ATP5PF and ATP5PO and ATP5MF) or (ATP5PD and ATP5MG and ATP5MGL and DMAC2L and NSF and ATP5F1A and ATP5F1B and ATP5F1C and ATP5F1D and ATP5F1E and ATP5PB and ATP5MC1 and ATP5ME and ATP5PF and ATP5PO and ATP5MF) or (ATP5PD and ATP5MG and ATP5MGL and DMAC2L and NSF and ATP5F1A and ATP5F1B and ATP5F1C and ATP5F1D and ATP5F1E and ATP5PB and ATP5MC1 and ATP5ME and ATP5PF and ATP5PO and ATP5MF) or (ATP5PD and ATP5MG and ATP5MGL and DMAC2L and NSF and ATP5F1A and ATP5F1B and ATP5F1C and ATP5F1D and ATP5F1E and ATP5PB and ATP5MC1 and ATP5ME and ATP5PF and ATP5PO and ATP5MF) or (ATP5PD and ATP5MG and ATP5MGL and DMAC2L and NSF and ATP5F1A and ATP5F1B and ATP5F1C and ATP5F1D and ATP5F1E and ATP5PB and ATP5MC1 and ATP5ME and ATP5PF and ATP5PO and ATP5MF) or (ATP5PD and ATP5MG and ATP5MGL and DMAC2L and NSF and ATP5F1A and ATP5F1B and ATP5F1C and ATP5F1D and ATP5F1E and ATP5PB and ATP5MC1 and ATP5ME and ATP5PF and ATP5PO and ATP5MF) or (ATP5PD and ATP5MG and ATP5MGL and DMAC2L and NSF and ATP5F1A and ATP5F1B and ATP5F1C and ATP5F1D and ATP5F1E and ATP5PB and ATP5MC1 and ATP5ME and ATP5PF and ATP5PO and ATP5MF) or (ATP5PD and ATP5MG and ATP5MGL and DMAC2L and NSF and ATP5F1A and ATP5F1B and ATP5F1C and ATP5F1D and ATP5F1E and ATP5PB and ATP5MC1 and ATP5ME and ATP5PF and ATP5PO and ATP5MF) or (ATP5PD and ATP5MG and ATP5MGL and DMAC2L and NSF and ATP5F1A and ATP5F1B and ATP5F1C and ATP5F1D and ATP5F1E and ATP5PB and ATP5MC2 and ATP5ME and ATP5PF and ATP5PO and ATP5MF) or (ATP5PD and ATP5MG and ATP5MGL and DMAC2L and NSF and ATP5F1A and ATP5F1B and ATP5F1C and ATP5F1D and ATP5F1E and ATP5PB and ATP5MC2 and ATP5ME and ATP5PF and ATP5PO and ATP5MF) or (ATP5PD and ATP5MG and ATP5MGL and DMAC2L and NSF and ATP5F1A and ATP5F1B and ATP5F1C and ATP5F1D and ATP5F1E and ATP5PB and ATP5MC2 and ATP5ME and ATP5PF and ATP5PO and ATP5MF) or (ATP5PD and ATP5MG and ATP5MGL and DMAC2L and NSF and ATP5F1A and ATP5F1B and ATP5F1C and ATP5F1D and ATP5F1E and ATP5PB and ATP5MC2 and ATP5ME and ATP5PF and ATP5PO and ATP5MF) or (ATP5PD and ATP5MG and ATP5MGL and DMAC2L and NSF and ATP5F1A and ATP5F1B and ATP5F1C and ATP5F1D and ATP5F1E and ATP5PB and ATP5MC2 and ATP5ME and ATP5PF and ATP5PO and ATP5MF) or (ATP5PD and ATP5MG and ATP5MGL and DMAC2L and NSF and ATP5F1A and ATP5F1B and ATP5F1C and ATP5F1D and ATP5F1E and ATP5PB and ATP5MC2 and ATP5ME and ATP5PF and ATP5PO and ATP5MF) or (ATP5PD and ATP5MG and ATP5MGL and DMAC2L and NSF and ATP5F1A and ATP5F1B and ATP5F1C and ATP5F1D and ATP5F1E and ATP5PB and ATP5MC2 and ATP5ME and ATP5PF and ATP5PO and ATP5MF) or (ATP5PD and ATP5MG and ATP5MGL and DMAC2L and NSF and ATP5F1A and ATP5F1B and ATP5F1C and ATP5F1D and ATP5F1E and ATP5PB and ATP5MC2 and ATP5ME and ATP5PF and ATP5PO and ATP5MF) or (ATP5PD and ATP5MG and ATP5MGL and DMAC2L and NSF and ATP5F1A and ATP5F1B and ATP5F1C and ATP5F1D and ATP5F1E and ATP5PB and ATP5MC2 and ATP5ME and ATP5PF and ATP5PO and ATP5MF) or (ATP5PD and ATP5MG and ATP5MGL and DMAC2L and NSF and ATP5F1A and ATP5F1B and ATP5F1C and ATP5F1D and ATP5F1E and ATP5PB and ATP5MC2 and ATP5ME and ATP5PF and ATP5PO and ATP5MF) or (ATP5PD and ATP5MG and ATP5MGL and DMAC2L and NSF and ATP5F1A and ATP5F1B and ATP5F1C and ATP5F1D and ATP5F1E and ATP5PB and ATP5MC2 and ATP5ME and ATP5PF and ATP5PO and ATP5MF) or (ATP5PD and ATP5MG and ATP5MGL and DMAC2L and NSF and ATP5F1A and ATP5F1B and ATP5F1C and ATP5F1D and ATP5F1E and ATP5PB and ATP5MC2 and ATP5ME and ATP5PF and ATP5PO and ATP5MF) or (ATP5PD and ATP5MG and ATP5MGL and DMAC2L and NSF and ATP5F1A and ATP5F1B and ATP5F1C and ATP5F1D and ATP5F1E and ATP5PB and ATP5MC2 and ATP5ME and ATP5PF and ATP5PO and ATP5MF) or (ATP5PD and ATP5MG and ATP5MGL and DMAC2L and NSF and ATP5F1A and ATP5F1B and ATP5F1C and ATP5F1D and ATP5F1E and ATP5PB and ATP5MC2 and ATP5ME and ATP5PF and ATP5PO and ATP5MF) or (ATP5PD and ATP5MG and ATP5MGL and DMAC2L and NSF and ATP5F1A and ATP5F1B and ATP5F1C and ATP5F1D and ATP5F1E and ATP5PB and ATP5MC2 and ATP5ME and ATP5PF and ATP5PO and ATP5MF) or (ATP5PD and ATP5MG and ATP5MGL and DMAC2L and NSF and ATP5F1A and ATP5F1B and ATP5F1C and ATP5F1D and ATP5F1E and ATP5PB and ATP5MC2 and ATP5ME and ATP5PF and ATP5PO and ATP5MF) or (ATP5PD and ATP5MG and ATP5MGL and DMAC2L and NSF and ATP5F1A and ATP5F1B and ATP5F1C and ATP5F1D and ATP5F1E and ATP5PB and ATP5MC2 and ATP5ME and ATP5PF and ATP5PO and ATP5MF) or (ATP5PD and ATP5MG and ATP5MGL and DMAC2L and NSF and ATP5F1A and ATP5F1B and ATP5F1C and ATP5F1D and ATP5F1E and ATP5PB and ATP5MC2 and ATP5ME and ATP5PF and ATP5PO and ATP5MF) or (ATP5PD and ATP5MG and ATP5MGL and DMAC2L and NSF and ATP5F1A and ATP5F1B and ATP5F1C and ATP5F1D and ATP5F1E and ATP5PB and ATP5MC2 and ATP5ME and ATP5PF and ATP5PO and ATP5MF) or (ATP5PD and ATP5MG and ATP5MGL and DMAC2L and NSF and ATP5F1A and ATP5F1B and ATP5F1C and ATP5F1D and ATP5F1E and ATP5PB and ATP5MC2 and ATP5ME and ATP5PF and ATP5PO and ATP5MF) or (ATP5PD and ATP5MG and ATP5MGL and DMAC2L and NSF and ATP5F1A and ATP5F1B and ATP5F1C and ATP5F1D and ATP5F1E and ATP5PB and ATP5MC2 and ATP5ME and ATP5PF and ATP5PO and ATP5MF) or (ATP5PD and ATP5MG and ATP5MGL and DMAC2L and NSF and ATP5F1A and ATP5F1B and ATP5F1C and ATP5F1D and ATP5F1E and ATP5PB and ATP5MC2 and ATP5ME and ATP5PF and ATP5PO and ATP5MF) or (ATP5PD and ATP5MG and ATP5MGL and DMAC2L and NSF and ATP5F1A and ATP5F1B and ATP5F1C and ATP5F1D and ATP5F1E and ATP5PB and ATP5MC2 and ATP5ME and ATP5PF and ATP5PO and ATP5MF) or (ATP5PD and ATP5MG and ATP5MGL and DMAC2L and NSF and ATP5F1A and ATP5F1B and ATP5F1C and ATP5F1D and ATP5F1E and ATP5PB and ATP5MC2 and ATP5ME and ATP5PF and ATP5PO and ATP5MF) or (ATP5PD and ATP5MG and ATP5MGL and DMAC2L and NSF and ATP5F1A and ATP5F1B and ATP5F1C and ATP5F1D and ATP5F1E and ATP5PB and ATP5MC2 and ATP5ME and ATP5PF and ATP5PO and ATP5MF) or (ATP5PD and ATP5MG and ATP5MGL and DMAC2L and NSF and ATP5F1A and ATP5F1B and ATP5F1C and ATP5F1D and ATP5F1E and ATP5PB and ATP5MC2 and ATP5ME and ATP5PF and ATP5PO and ATP5MF) or (ATP5PD and ATP5MG and ATP5MGL and DMAC2L and NSF and ATP5F1A and ATP5F1B and ATP5F1C and ATP5F1D and ATP5F1E and ATP5PB and ATP5MC2 and ATP5ME and ATP5PF and ATP5PO and ATP5MF) or (ATP5PD and ATP5MG and ATP5MGL and DMAC2L and NSF and ATP5F1A and ATP5F1B and ATP5F1C and ATP5F1D and ATP5F1E and ATP5PB and ATP5MC2 and ATP5ME and ATP5PF and ATP5PO and ATP5MF) or (ATP5PD and ATP5MG and ATP5MGL and DMAC2L and NSF and ATP5F1A and ATP5F1B and ATP5F1C and ATP5F1D and ATP5F1E and ATP5PB and ATP5MC2 and ATP5ME and ATP5PF and ATP5PO and ATP5MF) or (ATP5PD and ATP5MG and ATP5MGL and DMAC2L and NSF and ATP5F1A and ATP5F1B and ATP5F1C and ATP5F1D and ATP5F1E and ATP5PB and ATP5MC2 and ATP5ME and ATP5PF and ATP5PO and ATP5MF) or (ATP5PD and ATP5MG and ATP5MGL and DMAC2L and NSF and ATP5F1A and ATP5F1B and ATP5F1C and ATP5F1D and ATP5F1E and ATP5PB and ATP5MC3 and ATP5ME and ATP5PF and ATP5PO and ATP5MF) or (ATP5PD and ATP5MG and ATP5MGL and DMAC2L and NSF and ATP5F1A and ATP5F1B and ATP5F1C and ATP5F1D and ATP5F1E and ATP5PB and ATP5MC3 and ATP5ME and ATP5PF and ATP5PO and ATP5MF) or (ATP5PD and ATP5MG and ATP5MGL and DMAC2L and NSF and ATP5F1A and ATP5F1B and ATP5F1C and ATP5F1D and ATP5F1E and ATP5PB and ATP5MC3 and ATP5ME and ATP5PF and ATP5PO and ATP5MF) or (ATP5PD and ATP5MG and ATP5MGL and DMAC2L and NSF and ATP5F1A and ATP5F1B and ATP5F1C and ATP5F1D and ATP5F1E and ATP5PB and ATP5MC3 and ATP5ME and ATP5PF and ATP5PO and ATP5MF) or (ATP5PD and ATP5MG and ATP5MGL and DMAC2L and NSF and ATP5F1A and ATP5F1B and ATP5F1C and ATP5F1D and ATP5F1E and ATP5PB and ATP5MC3 and ATP5ME and ATP5PF and ATP5PO and ATP5MF) or (ATP5PD and ATP5MG and ATP5MGL and DMAC2L and NSF and ATP5F1A and ATP5F1B and ATP5F1C and ATP5F1D and ATP5F1E and ATP5PB and ATP5MC3 and ATP5ME and ATP5PF and ATP5PO and ATP5MF) or (ATP5PD and ATP5MG and ATP5MGL and DMAC2L and NSF and ATP5F1A and ATP5F1B and ATP5F1C and ATP5F1D and ATP5F1E and ATP5PB and ATP5MC3 and ATP5ME and ATP5PF and ATP5PO and ATP5MF) or (ATP5PD and ATP5MG and ATP5MGL and DMAC2L and NSF and ATP5F1A and ATP5F1B and ATP5F1C and ATP5F1D and ATP5F1E and ATP5PB and ATP5MC3 and ATP5ME and ATP5PF and ATP5PO and ATP5MF) or (ATP5PD and ATP5MG and ATP5MGL and DMAC2L and NSF and ATP5F1A and ATP5F1B and ATP5F1C and ATP5F1D and ATP5F1E and ATP5PB and ATP5MC3 and ATP5ME and ATP5PF and ATP5PO and ATP5MF) or (ATP5PD and ATP5MG and ATP5MGL and DMAC2L and NSF and ATP5F1A and ATP5F1B and ATP5F1C and ATP5F1D and ATP5F1E and ATP5PB and ATP5MC3 and ATP5ME and ATP5PF and ATP5PO and ATP5MF) or (ATP5PD and ATP5MG and ATP5MGL and DMAC2L and NSF and ATP5F1A and ATP5F1B and ATP5F1C and ATP5F1D and ATP5F1E and ATP5PB and ATP5MC3 and ATP5ME and ATP5PF and ATP5PO and ATP5MF) or (ATP5PD and ATP5MG and ATP5MGL and DMAC2L and NSF and ATP5F1A and ATP5F1B and ATP5F1C and ATP5F1D and ATP5F1E and ATP5PB and ATP5MC3 and ATP5ME and ATP5PF and ATP5PO and ATP5MF) or (ATP5PD and ATP5MG and ATP5MGL and DMAC2L and NSF and ATP5F1A and ATP5F1B and ATP5F1C and ATP5F1D and ATP5F1E and ATP5PB and ATP5MC3 and ATP5ME and ATP5PF and ATP5PO and ATP5MF) or (ATP5PD and ATP5MG and ATP5MGL and DMAC2L and NSF and ATP5F1A and ATP5F1B and ATP5F1C and ATP5F1D and ATP5F1E and ATP5PB and ATP5MC3 and ATP5ME and ATP5PF and ATP5PO and ATP5MF) or (ATP5PD and ATP5MG and ATP5MGL and DMAC2L and NSF and ATP5F1A and ATP5F1B and ATP5F1C and ATP5F1D and ATP5F1E and ATP5PB and ATP5MC3 and ATP5ME and ATP5PF and ATP5PO and ATP5MF) or (ATP5PD and ATP5MG and ATP5MGL and DMAC2L and NSF and ATP5F1A and ATP5F1B and ATP5F1C and ATP5F1D and ATP5F1E and ATP5PB and ATP5MC3 and ATP5ME and ATP5PF and ATP5PO and ATP5MF) or (ATP5PD and ATP5MG and ATP5MGL and DMAC2L and NSF and ATP5F1A and ATP5F1B and ATP5F1C and ATP5F1D and ATP5F1E and ATP5PB and ATP5MC3 and ATP5ME and ATP5PF and ATP5PO and ATP5MF) or (ATP5PD and ATP5MG and ATP5MGL and DMAC2L and NSF and ATP5F1A and ATP5F1B and ATP5F1C and ATP5F1D and ATP5F1E and ATP5PB and ATP5MC3 and ATP5ME and ATP5PF and ATP5PO and ATP5MF) or (ATP5PD and ATP5MG and ATP5MGL and DMAC2L and NSF and ATP5F1A and ATP5F1B and ATP5F1C and ATP5F1D and ATP5F1E and ATP5PB and ATP5MC3 and ATP5ME and ATP5PF and ATP5PO and ATP5MF) or (ATP5PD and ATP5MG and ATP5MGL and DMAC2L and NSF and ATP5F1A and ATP5F1B and ATP5F1C and ATP5F1D and ATP5F1E and ATP5PB and ATP5MC3 and ATP5ME and ATP5PF and ATP5PO and ATP5MF) or (ATP5PD and ATP5MG and ATP5MGL and DMAC2L and NSF and ATP5F1A and ATP5F1B and ATP5F1C and ATP5F1D and ATP5F1E and ATP5PB and ATP5MC3 and ATP5ME and ATP5PF and ATP5PO and ATP5MF) or (ATP5PD and ATP5MG and ATP5MGL and DMAC2L and NSF and ATP5F1A and ATP5F1B and ATP5F1C and ATP5F1D and ATP5F1E and ATP5PB and ATP5MC3 and ATP5ME and ATP5PF and ATP5PO and ATP5MF) or (ATP5PD and ATP5MG and ATP5MGL and DMAC2L and NSF and ATP5F1A and ATP5F1B and ATP5F1C and ATP5F1D and ATP5F1E and ATP5PB and ATP5MC3 and ATP5ME and

Subsystem: Oxidative Phosphorylation